One subsystem of Path2Models BMID000000142004, a genome-scale metabolic model of Mycobacterium leprae (strain TN): 27 reactions and 22 genes.
The model assigns no subsystems; reactions are grouped by the KEGG pathway of their KEGG reaction, so a group may be only a fragment of its pathway. Arrows are two-way because the pipeline did not curate directions.

1. 5-phosphoribosylamine:diphosphate phospho-alpha-D-ribosyltransferase (glutamate-amidating), EC 2.4.2.14
   H2O + L-glutamine zwitterion + 5-phosphoribosyl diphosphate <-> diphosphate(3-) + 5-phosphonato-D-ribosylaminium(1-) + L-glutamate  (intracellular)
   Genes: ML2206
   KEGG R01072

2. hydrogen-carbonate:L-glutamine amido-ligase (ADP-forming, carbamate-phosphorylating), EC 6.3.5.5
   H2O + 2 ATP + L-glutamine zwitterion + bicarbonate <-> 2 H(+) + carbamoyl phosphate(2-) + 2 ADP + L-glutamate + phosphate  (intracellular)
   Genes: ML0535 or ML0536
   KEGG R00575

3. carbamoyl-phosphate:L-aspartate carbamoyltransferase, EC 2.1.3.2
   H(+) + N-carbamoyl-L-aspartate(2-) + phosphate <-> carbamoyl phosphate(2-) + L-aspartate(1-)  (intracellular)
   Genes: ML0532
   KEGG R01397

4. IMP:L-aspartate ligase (GDP-forming), EC 6.3.4.4
   H(+) + IMP(2-) + L-aspartate(1-) + GTP <-> 2 H(+) + GDP(2-) + N(6)-(1,2-dicarboxylatoethyl)-AMP(4-) + phosphate  (intracellular)
   Genes: ML0280
   KEGG R01135

5. N6-(1,2-dicarboxyethyl)AMP AMP-lyase (fumarate-forming), EC 4.3.2.2
   AMP + fumarate(2-) <-> N(6)-(1,2-dicarboxylatoethyl)-AMP(4-)  (intracellular)
   Genes: ML2230
   KEGG R01083

6. L-aspartate:L-glutamine amido-ligase (AMP-forming), EC 6.3.5.4
   H2O + ATP + L-glutamine zwitterion + L-aspartate(1-) <-> H(+) + diphosphate(3-) + AMP + L-asparagine zwitterion + L-glutamate  (intracellular)
   Genes: ML0874 or ML1198 or ML0061 or ML0062
   KEGG R00578

7. L-Asparagine amidohydrolase, EC 3.5.1.1, 3.5.1.38, 3.5.5.4
   NH4(+) + L-aspartate(1-) <-> L-asparagine zwitterion + H2O  (intracellular)
   Genes: ML1198 or ML0874
   KEGG R00485

8. L-aspartate:ammonia ligase (AMP-forming), EC 6.3.1.1, 6.3.5.4
   H(+) + diphosphate(3-) + AMP + L-asparagine zwitterion <-> NH4(+) + ATP + L-aspartate(1-)  (intracellular)
   Genes: ML0874 or ML1198
   KEGG R00483

9. L-Aspartic acid:oxygen oxidoreductase (deaminating), EC 1.4.3.15, 1.4.3.16, 1.4.3.2
   H2O + dioxygen + L-aspartate(1-) <-> NH4(+) + hydrogen peroxide + oxaloacetate  (intracellular)
   Genes: ML1226
   KEGG R00357

10. L-Alanine:NAD+ oxidoreductase (deaminating), EC 1.4.1.1
   H2O + L-alanine zwitterion + NAD(+) <-> H(+) + NADH(2-) + NH4(+) + pyruvate  (intracellular)
   Genes: ML1532 or ML2502
   KEGG R00396

11. Succinate-semialdehyde:NAD+ oxidoreductase, EC 1.2.1.16, 1.2.1.24
   2 H(+) + NADH(2-) + succinate(2-) <-> 4-oxobutanoate + H2O + NAD(+)  (intracellular)
   Genes: ML2573
   KEGG R00713

12. L-glutamate:NAD+ oxidoreductase (transaminating), EC 1.4.1.14
   H(+) + NADH(2-) + 2-oxoglutarate + L-glutamine zwitterion <-> NAD(+) + 2 L-glutamate  (intracellular)
   Genes: ML0061 or ML0062 or ML1249 or ML0874
   KEGG R00093

13. L-Alanine:2-oxoglutarate aminotransferase, EC 2.6.1.2
   pyruvate + L-glutamate <-> 2-oxoglutarate + L-alanine zwitterion  (intracellular)
   Genes: ML2502 or ML1532
   KEGG R00258

14. L-Glutamate:NADP+ oxidoreductase (transaminating), EC 1.4.1.13
   H(+) + 2-oxoglutarate + L-glutamine zwitterion + NADPH <-> NADP(+) + 2 L-glutamate  (intracellular)
   Genes: ML0061 or ML0062 or ML1249 or ML0874
   KEGG R00114

15. L-glutamate:NAD+ oxidoreductase (deaminating), EC 1.4.1.2, 1.4.1.3, 1.4.1.4
   H2O + NAD(+) + L-glutamate <-> H(+) + NADH(2-) + NH4(+) + 2-oxoglutarate  (intracellular)
   Genes: ML1249 or ML0061 or ML0062
   KEGG R00243

16. 4-aminobutanoate:2-oxoglutarate aminotransferase, EC 2.6.1.19
   4-oxobutanoate + L-glutamate <-> 4-aminobutanoate + 2-oxoglutarate  (intracellular)
   Genes: ML0485
   KEGG R01648

17. 4-aminobutyrate transaminase (pyruvate dependent), EC 2.6.1.-, 2.6.1.96
   4-oxobutanoate + L-alanine zwitterion <-> 4-aminobutanoate + pyruvate  (intracellular)
   Genes: ML0485
   KEGG R10178

18. L-Alanine:glyoxylate aminotransferase, EC 2.6.1.44
   pyruvate + glycine <-> L-alanine zwitterion + glyoxylate  (intracellular)
   Genes: ML1532 or ML2502
   KEGG R00369

19. L-alanine:oxaloacetate aminotransferase, EC 2.6.1.12
   pyruvate + L-aspartate(1-) <-> L-alanine zwitterion + oxaloacetate  (intracellular)
   Genes: ML1532 or ML2502
   KEGG R00400

20. L-Aspartate:2-oxoglutarate aminotransferase, EC 2.6.1.1
   oxaloacetate + L-glutamate <-> 2-oxoglutarate + L-aspartate(1-)  (intracellular)
   Genes: ML2502
   KEGG R00355

21. L-Glutamate:NADP+ oxidoreductase (deaminating), EC 1.4.1.13, 1.4.1.2, 1.4.1.3, 1.4.1.4
   H2O + NADP(+) + L-glutamate <-> H(+) + NH4(+) + 2-oxoglutarate + NADPH  (intracellular)
   Genes: ML0061 or ML0062 or ML1249
   KEGG R00248

22. L-Glutamate:ammonia ligase (ADP-forming), EC 6.3.1.2
   H(+) + L-glutamine zwitterion + ADP + phosphate <-> NH4(+) + ATP + L-glutamate  (intracellular)
   Genes: ML0925 or ML1631
   KEGG R00253

23. L-glutamine:D-fructose-6-phosphate isomerase (deaminating), EC 2.6.1.16
   L-glutamine zwitterion + beta-D-fructofuranose 6-phosphate(2-) <-> 2-ammonio-2-deoxy-D-glucopyranose 6-phosphate(1-) + L-glutamate  (intracellular)
   Genes: ML0371 or ML1511
   KEGG R00768

24. L-Glutamine amidohydrolase, EC 1.4.1.13, 1.4.7.1, 3.5.1.2, 3.5.1.38, 4.3.3.6, 6.3.5.4, 6.3.5.5
   H2O + L-glutamine zwitterion <-> NH4(+) + L-glutamate  (intracellular)
   Genes: ML0925 or ML1631
   KEGG R00256

25. L-Citrulline:L-aspartate ligase (AMP-forming), EC 6.3.4.5
   H(+) + diphosphate(3-) + AMP + (N(omega)-L-arginino)succinate(1-) <-> L-citrulline zwitterion + ATP + L-aspartate(1-)  (intracellular)
   Genes: ML1412
   KEGG R01954

26. Succinate-semialdehyde:NADP+ oxidoreductase, EC 1.2.1.16, 1.2.1.79
   2 H(+) + succinate(2-) + NADPH <-> 4-oxobutanoate + H2O + NADP(+)  (intracellular)
   Genes: ML2573
   KEGG R00714

27. 2-(Nomega-L-arginino)succinate arginine-lyase (fumarate-forming), EC 4.3.2.1
   L-argininium(1+) + fumarate(2-) <-> (N(omega)-L-arginino)succinate(1-)  (intracellular)
   Genes: ML1413
   KEGG R01086

Genes: ML2206, ML2230, ML0280, ML0535, ML0536, ML0532, ML0874, ML1198, ML0061, ML0062, ML1226, ML1412, ML1413, ML2502, ML1532, ML2573, ML1249, ML0485, ML0925, ML1631, ML0371, ML1511

Subsystem: Alanine, aspartate and glutamate metabolism